One subsystem of lane122s000604_bin.1.o (franciscozorrilla/soil_auxo), a genome-scale metabolic model of an organism or community that the file does not name: 48 reactions and 17 genes.
The model file names no subsystems; reactions are grouped by the subsystem or pathway that their identifiers have in BiGG, VMH, KEGG or MetaCyc, so a group may be only a fragment of its pathway.

1. Acetyl-CoA acyltransferase (hexadecanoyl-CoA), (r)
   3-Oxooctadecanoyl-CoA + CoA <-> Acetyl-CoA + Palmitoyl-CoA (n-C16:0CoA)  (cytosol)
   Genes: k141_117756_flag_1_multi_3_0000_len_2382_2 or k141_484858_flag_1_multi_1_0000_len_1587_2
   Rhea 35279, 35280; MetaNetX MNXR95204

2. Acetyl-CoA C-acetyltransferase, EC 2.3.1.9
   2 Acetyl-CoA <-> Acetoacetyl-CoA + CoA  (cytosol)
   Genes: k141_117756_flag_1_multi_3_0000_len_2382_2 or k141_308915_flag_1_multi_2_3890_len_4981_6 or k141_359249_flag_1_multi_2_0000_len_2402_2 or k141_484858_flag_1_multi_1_0000_len_1587_2
   Rhea 21036, 21037; KEGG R00238; MetaNetX MNXR95194

3. 3-hydroxyacyl-CoA dehydrogenase (acetoacetyl-CoA), EC 1.1.1.35
   Acetoacetyl-CoA + H+ + NADH <-> (S)-3-Hydroxybutanoyl-CoA + NAD+  (cytosol)
   Genes: k141_301480_flag_1_multi_1_0000_len_1545_3
   Rhea 30799, 30800; KEGG R01975; MetaNetX MNXR100541

4. 3-hydroxyacyl-CoA dehydratase (3-hydroxybutanoyl-CoA), EC 4.2.1.150, 4.2.1.17, 4.2.1.55
   (S)-3-Hydroxybutanoyl-CoA <-> Crotonoyl-CoA + H2O  (cytosol)
   Genes: k141_231941_flag_1_multi_3_0000_len_1973_1 or k141_362547_flag_1_multi_2_0000_len_2089_3 or k141_530696_flag_1_multi_2_0000_len_1969_1 or k141_6702_flag_1_multi_2_0000_len_4223_5
   Rhea 26558, 26559; KEGG R03026; MetaNetX MNXR97883

5. 3-ketoacyl-CoA thiolase, EC 2.3.1.9
   Acetoacetyl-CoA + CoA -> 2 Acetyl-CoA  (cytosol)
   Genes: k141_117756_flag_1_multi_3_0000_len_2382_2
   Rhea 21036, 21037; KEGG R00238; MetaNetX MNXR95194

6. Acetyl-CoA C-acyltransferase (butanoyl-CoA) (r), EC 2.3.1.16, 2.3.1.9
   Acetyl-CoA + Butanoyl-CoA <-> 3-Oxohexanoyl-CoA + CoA  (cytosol)
   Genes: k141_117756_flag_1_multi_3_0000_len_2382_2 or k141_484858_flag_1_multi_1_0000_len_1587_2
   Rhea 31111, 31112; KEGG R01177; MetaNetX MNXR95196

7. 3-ketoacyl-CoA thiolase
   3-Oxohexanoyl-CoA + CoA -> Acetyl-CoA + Butanoyl-CoA  (cytosol)
   Genes: k141_117756_flag_1_multi_3_0000_len_2382_2

8. Acetyl-CoA C-acyltransferase (hexanoyl-CoA) (r), EC 2.3.1.9
   Acetyl-CoA + Hexanoyl-CoA (n-C6:0CoA) <-> 3-Oxooctanoyl-CoA + CoA  (cytosol)
   Genes: k141_117756_flag_1_multi_3_0000_len_2382_2 or k141_484858_flag_1_multi_1_0000_len_1587_2
   MetaNetX MNXR95197

9. 3-ketoacyl-CoA thiolase
   3-Oxooctanoyl-CoA + CoA -> Acetyl-CoA + Hexanoyl-CoA (n-C6:0CoA)  (cytosol)
   Genes: k141_117756_flag_1_multi_3_0000_len_2382_2

10. Acetyl-CoA C-acyltransferase (octanoyl-CoA) (r), EC 2.3.1.16, 2.3.1.9
   Acetyl-CoA + Octanoyl-CoA (n-C8:0CoA) <-> 3-Oxodecanoyl-CoA + CoA  (cytosol)
   Genes: k141_117756_flag_1_multi_3_0000_len_2382_2 or k141_484858_flag_1_multi_1_0000_len_1587_2
   Rhea 31087, 31088; KEGG R03778; MetaNetX MNXR95198

11. 3-ketoacyl-CoA thiolase
   3-Oxodecanoyl-CoA + CoA -> Acetyl-CoA + Octanoyl-CoA (n-C8:0CoA)  (cytosol)
   Genes: k141_117756_flag_1_multi_3_0000_len_2382_2

12. Acetyl-CoA C-acyltransferase (decanoyl-CoA) (r), EC 2.3.1.9
   Acetyl-CoA + Decanoyl-CoA (n-C10:0CoA) <-> 3-Oxododecanoyl-CoA + CoA  (cytosol)
   Genes: k141_117756_flag_1_multi_3_0000_len_2382_2 or k141_484858_flag_1_multi_1_0000_len_1587_2
   MetaNetX MNXR95199

13. 3-ketoacyl-CoA thiolase
   3-Oxododecanoyl-CoA + CoA -> Acetyl-CoA + Decanoyl-CoA (n-C10:0CoA)  (cytosol)
   Genes: k141_117756_flag_1_multi_3_0000_len_2382_2

14. Acetyl-CoA C-acyltransferase (dodecanoyl-CoA) (r), EC 2.3.1.16, 2.3.1.9
   Acetyl-CoA + Dodecanoyl-CoA (n-C12:0CoA) <-> 3-Oxotetradecanoyl-CoA + CoA  (cytosol)
   Genes: k141_117756_flag_1_multi_3_0000_len_2382_2 or k141_484858_flag_1_multi_1_0000_len_1587_2
   Rhea 31091, 31092; KEGG R03858; MetaNetX MNXR95201

15. 3-ketoacyl-CoA thiolase
   3-Oxotetradecanoyl-CoA + CoA -> Acetyl-CoA + Dodecanoyl-CoA (n-C12:0CoA)  (cytosol)
   Genes: k141_117756_flag_1_multi_3_0000_len_2382_2

16. Acetyl-CoA C-acyltransferase (tetradecanoyl-CoA) (r), EC 2.3.1.155, 2.3.1.16, 2.3.1.9
   Acetyl-CoA + Tetradecanoyl-CoA (n-C14:0CoA) <-> 3-Oxohexadecanoyl-CoA + CoA  (cytosol)
   Genes: k141_117756_flag_1_multi_3_0000_len_2382_2 or k141_484858_flag_1_multi_1_0000_len_1587_2
   Rhea 18161, 18162; KEGG R03991; MetaNetX MNXR95203

17. 3-ketoacyl-CoA thiolase
   3-Oxohexadecanoyl-CoA + CoA -> Acetyl-CoA + Tetradecanoyl-CoA (n-C14:0CoA)  (cytosol)
   Genes: k141_117756_flag_1_multi_3_0000_len_2382_2

18. Acetyl-CoA carboxylase, EC 6.4.1.2
   Acetyl-CoA + ATP + Bicarbonate -> ADP + H+ + Malonyl CoA + Phosphate  (cytosol)
   Genes: k141_291192_flag_1_multi_2_0000_len_2137_1 or k141_375142_flag_1_multi_3_0000_len_2376_3
   Rhea 11308, 11309; KEGG R00742; MetaNetX MNXR95219

19. Malonyl-CoA-ACP transacylase, EC 2.3.1.-, 2.3.1.0, 2.3.1.39, 2.3.1.85, 2.3.1.86
   Acyl carrier protein + Malonyl CoA <-> CoA + Malonyl-[acyl-carrier protein]  (cytosol)
   Genes: k141_272193_flag_1_multi_3_0000_len_1814_2 or k141_52244_flag_1_multi_2_0000_len_1549_1 or (k141_272193_flag_1_multi_3_0000_len_1814_2 and k141_52244_flag_1_multi_2_0000_len_1549_1)
   KEGG R01626; MetaNetX MNXR101421

20. Acetyl-CoA C-acyltransferase (3-oxovaleryl-CoA)
   Acetyl-CoA + Propanoyl-CoA <-> 3-Ocopentanoyl-CoA + CoA  (cytosol)
   Genes: k141_484858_flag_1_multi_1_0000_len_1587_2
   MetaNetX MNXR105195

21. 3-hydroxyacyl-CoA dehydrogenase (3-hydroxyacyl-CoA dehydrogenase (3-oxovaleryl-CoA))
   3-Ocopentanoyl-CoA + H+ + NADH <-> 3-Hydroxypentoyl-CoA + NAD+  (cytosol)
   Genes: k141_301480_flag_1_multi_1_0000_len_1545_3
   MetaNetX MNXR100745

22. 3-hydroxyacyl-CoA dehydratase (3-hydroxypentanoyl-CoA)
   3-Hydroxypentoyl-CoA <-> H2O + Pent-2-enoyl-CoA  (cytosol)
   Genes: k141_231941_flag_1_multi_3_0000_len_1973_1 or k141_362547_flag_1_multi_2_0000_len_2089_3 or k141_530696_flag_1_multi_2_0000_len_1969_1 or k141_6702_flag_1_multi_2_0000_len_4223_5
   MetaNetX MNXR105198

23. Acyl-CoA dehydrogenase (tetradecanoyl-CoA), EC 1.3.3.6, 1.3.8.7, 1.3.8.8, 1.3.8.9, 1.3.99.-, 1.3.99.3
   FAD + Tetradecanoyl-CoA (n-C14:0CoA) <-> FADH2 + Trans-Tetradec-2-enoyl-CoA  (cytosol)
   Genes: k141_24133_flag_1_multi_2_0000_len_2088_1 or k141_311359_flag_1_multi_3_0000_len_2477_1 or k141_384755_flag_1_multi_2_0000_len_1516_1 or k141_47967_flag_1_multi_2_0000_len_3086_4
   Rhea 28358, 28359; KEGG R03990; MetaNetX MNXR95300

24. 3-cis-2-trans-enoyl-CoA isomerase, EC 5.3.3.8
   Tetradecenoyl-CoA (n-C14:1CoA) <-> Trans-Tetradec-2-enoyl-CoA  (cytosol)
   Genes: k141_231941_flag_1_multi_3_0000_len_1973_1 or k141_362547_flag_1_multi_2_0000_len_2089_3 or k141_530696_flag_1_multi_2_0000_len_1969_1 or k141_6702_flag_1_multi_2_0000_len_4223_5
   MetaNetX MNXR96940

25. 3-hydroxyacyl-CoA dehydratase (3-hydroxytetradecanoyl-CoA), EC 4.2.1.17, 4.2.1.74
   (S)-3-Hydroxytetradecanoyl-CoA <-> H2O + Trans-Tetradec-2-enoyl-CoA  (cytosol)
   Genes: k141_231941_flag_1_multi_3_0000_len_1973_1 or k141_362547_flag_1_multi_2_0000_len_2089_3 or k141_530696_flag_1_multi_2_0000_len_1969_1 or k141_6702_flag_1_multi_2_0000_len_4223_5
   Rhea 31171, 31172; KEGG R04740; MetaNetX MNXR97891

26. 3-hydroxyacyl-CoA dehydrogenase (3-oxohexadecanoyl-CoA), EC 1.1.1.211, 1.1.1.35
   3-Oxohexadecanoyl-CoA + H+ + NADH <-> (S)-3-Hydroxyhexadecanoyl-CoA + NAD+  (cytosol)
   Genes: k141_301480_flag_1_multi_1_0000_len_1545_3
   Rhea 31159, 31160; KEGG R04737; MetaNetX MNXR100548

27. 3-hydroxyacyl-CoA dehydratase (3-hydroxyhexadecanoyl-CoA), EC 4.2.1.17, 4.2.1.74
   (S)-3-Hydroxyhexadecanoyl-CoA <-> H2O + Trans-Hexadec-2-enoyl-CoA  (cytosol)
   Genes: k141_231941_flag_1_multi_3_0000_len_1973_1 or k141_362547_flag_1_multi_2_0000_len_2089_3 or k141_530696_flag_1_multi_2_0000_len_1969_1 or k141_6702_flag_1_multi_2_0000_len_4223_5
   Rhea 31163, 31164; KEGG R04738; MetaNetX MNXR97892

28. Acyl-CoA dehydrogenase (hexadecanoyl-CoA), EC 1.3.3.6, 1.3.8.7, 1.3.8.8, 1.3.8.9, 1.3.99.-, 1.3.99.3
   FAD + Palmitoyl-CoA (n-C16:0CoA) <-> FADH2 + Trans-Hexadec-2-enoyl-CoA  (cytosol)
   Genes: k141_24133_flag_1_multi_2_0000_len_2088_1 or k141_311359_flag_1_multi_3_0000_len_2477_1 or k141_384755_flag_1_multi_2_0000_len_1516_1 or k141_47967_flag_1_multi_2_0000_len_3086_4
   Rhea 30747, 30748; KEGG R01279; MetaNetX MNXR95301

29. 3-cis-2-trans-enoyl-CoA isomerase, EC 5.3.3.8
   Hexadecenoyl-CoA (n-C16:1CoA) <-> Trans-Hexadec-2-enoyl-CoA  (cytosol)
   Genes: k141_231941_flag_1_multi_3_0000_len_1973_1 or k141_362547_flag_1_multi_2_0000_len_2089_3 or k141_530696_flag_1_multi_2_0000_len_1969_1 or k141_6702_flag_1_multi_2_0000_len_4223_5
   MetaNetX MNXR96941

30. Acyl-CoA dehydrogenase (dodecanoyl-CoA), EC 1.3.3.6, 1.3.8.7, 1.3.8.8, 1.3.99.-, 1.3.99.3
   Dodecanoyl-CoA (n-C12:0CoA) + FAD <-> Trans-Dodec-2-enoyl-CoA + FADH2  (cytosol)
   Genes: k141_24133_flag_1_multi_2_0000_len_2088_1 or k141_311359_flag_1_multi_3_0000_len_2477_1 or k141_384755_flag_1_multi_2_0000_len_1516_1 or k141_47967_flag_1_multi_2_0000_len_3086_4
   Rhea 31039, 31040; KEGG R03857; MetaNetX MNXR95299

31. 3-hydroxyacyl-CoA dehydratase (3-hydroxydodecanoyl-CoA), EC 4.2.1.17, 4.2.1.74
   (S)-3-Hydroxydodecanoyl-CoA <-> Trans-Dodec-2-enoyl-CoA + H2O  (cytosol)
   Genes: k141_231941_flag_1_multi_3_0000_len_1973_1 or k141_362547_flag_1_multi_2_0000_len_2089_3 or k141_530696_flag_1_multi_2_0000_len_1969_1 or k141_6702_flag_1_multi_2_0000_len_4223_5
   Rhea 31075, 31076; KEGG R04170; MetaNetX MNXR97890

32. 3-hydroxyacyl-CoA dehydrogenase (3-oxotetradecanoyl-CoA), EC 1.1.1.211, 1.1.1.35
   3-Oxotetradecanoyl-CoA + H+ + NADH <-> (S)-3-Hydroxytetradecanoyl-CoA + NAD+  (cytosol)
   Genes: k141_301480_flag_1_multi_1_0000_len_1545_3
   Rhea 31167, 31168; KEGG R04739; MetaNetX MNXR100547

33. Acyl-CoA dehydrogenase (decanoyl-CoA), EC 1.3.99.3
   Decanoyl-CoA (n-C10:0CoA) + FAD <-> Trans-Dec-2-enoyl-CoA + FADH2  (cytosol)
   Genes: k141_24133_flag_1_multi_2_0000_len_2088_1 or k141_311359_flag_1_multi_3_0000_len_2477_1 or k141_384755_flag_1_multi_2_0000_len_1516_1 or k141_47967_flag_1_multi_2_0000_len_3086_4
   MetaNetX MNXR95298

34. 3-hydroxyacyl-CoA dehydratase (3-hydroxydecanoyl-CoA), EC 4.2.1.17, 4.2.1.74
   (S)-3-Hydroxydecanoyl-CoA <-> Trans-Dec-2-enoyl-CoA + H2O  (cytosol)
   Genes: k141_231941_flag_1_multi_3_0000_len_1973_1 or k141_362547_flag_1_multi_2_0000_len_2089_3 or k141_530696_flag_1_multi_2_0000_len_1969_1 or k141_6702_flag_1_multi_2_0000_len_4223_5
   Rhea 31191, 31192; KEGG R04744; MetaNetX MNXR97889

35. 3-hydroxyacyl-CoA dehydrogenase (3-oxododecanoyl-CoA), EC 1.1.1.211, 1.1.1.35
   3-Oxododecanoyl-CoA + H+ + NADH <-> (S)-3-Hydroxydodecanoyl-CoA + NAD+  (cytosol)
   Genes: k141_301480_flag_1_multi_1_0000_len_1545_3
   Rhea 31179, 31180; KEGG R04741; MetaNetX MNXR100546

36. 3-hydroxyacyl-CoA dehydrogenase (3-oxododecanoyl-CoA), EC 1.1.1.211, 1.1.1.35
   (S)-3-Hydroxydodecanoyl-CoA + NAD+ -> 3-Oxododecanoyl-CoA + H+ + NADH  (cytosol)
   Rhea 31179, 31180; KEGG R04741; MetaNetX MNXR100546

37. Acyl-CoA dehydrogenase (octanoyl-CoA), EC 1.3.3.6, 1.3.8.7, 1.3.8.8, 1.3.99.-, 1.3.99.3
   FAD + Octanoyl-CoA (n-C8:0CoA) <-> FADH2 + Trans-Oct-2-enoyl-CoA  (cytosol)
   Genes: k141_24133_flag_1_multi_2_0000_len_2088_1 or k141_311359_flag_1_multi_3_0000_len_2477_1 or k141_384755_flag_1_multi_2_0000_len_1516_1 or k141_47967_flag_1_multi_2_0000_len_3086_4
   Rhea 30943, 30944; KEGG R03777; MetaNetX MNXR95304

38. 3-hydroxyacyl-CoA dehydratase (3-hydroxyoctanoyl-CoA), EC 4.2.1.17, 4.2.1.74
   (S)-3-Hydroxyoctanoyl-CoA <-> H2O + Trans-Oct-2-enoyl-CoA  (cytosol)
   Genes: k141_231941_flag_1_multi_3_0000_len_1973_1 or k141_362547_flag_1_multi_2_0000_len_2089_3 or k141_530696_flag_1_multi_2_0000_len_1969_1 or k141_6702_flag_1_multi_2_0000_len_4223_5
   Rhea 31199, 31200; KEGG R04746; MetaNetX MNXR97888

39. 3-hydroxyacyl-CoA dehydrogenase (3-oxodecanoyl-CoA), EC 1.1.1.211, 1.1.1.35
   3-Oxodecanoyl-CoA + H+ + NADH <-> (S)-3-Hydroxydecanoyl-CoA + NAD+  (cytosol)
   Genes: k141_301480_flag_1_multi_1_0000_len_1545_3
   Rhea 31187, 31188; KEGG R04743; MetaNetX MNXR100545

40. Acyl-CoA dehydrogenase (hexanoyl-CoA), EC 1.3.99.3
   FAD + Hexanoyl-CoA (n-C6:0CoA) <-> FADH2 + Trans-Hex-2-enoyl-CoA  (cytosol)
   Genes: k141_24133_flag_1_multi_2_0000_len_2088_1 or k141_311359_flag_1_multi_3_0000_len_2477_1 or k141_384755_flag_1_multi_2_0000_len_1516_1 or k141_47967_flag_1_multi_2_0000_len_3086_4
   MetaNetX MNXR95303

41. 3-hydroxyacyl-CoA dehydratase (3-hydroxyhexanoyl-CoA), EC 4.2.1.17, 4.2.1.74
   (S)-3-Hydroxyhexanoyl-CoA <-> H2O + Trans-Hex-2-enoyl-CoA  (cytosol)
   Genes: k141_231941_flag_1_multi_3_0000_len_1973_1 or k141_362547_flag_1_multi_2_0000_len_2089_3 or k141_530696_flag_1_multi_2_0000_len_1969_1 or k141_6702_flag_1_multi_2_0000_len_4223_5
   Rhea 30547, 30548; KEGG R04749; MetaNetX MNXR97886

42. 3-hydroxyacyl-CoA dehydrogenase (3-oxooctanoyl-CoA), EC 1.1.1.211, 1.1.1.35
   3-Oxooctanoyl-CoA + H+ + NADH <-> (S)-3-Hydroxyoctanoyl-CoA + NAD+  (cytosol)
   Genes: k141_301480_flag_1_multi_1_0000_len_1545_3
   Rhea 31195, 31196; KEGG R04745; MetaNetX MNXR100544

43. Acyl-CoA dehydrogenase (butanoyl-CoA), EC 1.3.3.6, 1.3.8.1, 1.3.8.7, 1.3.99.-, 1.3.99.3
   Butanoyl-CoA + FAD -> Crotonoyl-CoA + FADH2  (cytosol)
   Genes: k141_24133_flag_1_multi_2_0000_len_2088_1 or k141_311359_flag_1_multi_3_0000_len_2477_1 or k141_384755_flag_1_multi_2_0000_len_1516_1 or k141_47967_flag_1_multi_2_0000_len_3086_4
   Rhea 24004, 24005; KEGG R01175; MetaNetX MNXR95302

44. 3-hydroxyacyl-CoA dehydrogenase (3-oxohexanoyl-CoA), EC 1.1.1.211, 1.1.1.35
   3-Oxohexanoyl-CoA + H+ + NADH <-> (S)-3-Hydroxyhexanoyl-CoA + NAD+  (cytosol)
   Genes: k141_301480_flag_1_multi_1_0000_len_1545_3
   Rhea 31143, 31144; KEGG R04748; MetaNetX MNXR100543

45. Acyl-CoA dehydrogenase (octadecanoyl-CoA)
   FAD + Stearoyl-CoA (n-C18:0CoA) <-> FADH2 + Trans-Octadec-2-enoyl-CoA  (cytosol)
   Genes: k141_24133_flag_1_multi_2_0000_len_2088_1 or k141_311359_flag_1_multi_3_0000_len_2477_1 or k141_384755_flag_1_multi_2_0000_len_1516_1 or k141_47967_flag_1_multi_2_0000_len_3086_4
   Rhea 40843, 40844; MetaNetX MNXR95317

46. 3-cis-2-trans-enoyl-CoA isomerase, EC 5.3.3.8
   Octadecenoyl-CoA (n-C18:1CoA) <-> Trans-Octadec-2-enoyl-CoA  (cytosol)
   Genes: k141_231941_flag_1_multi_3_0000_len_1973_1 or k141_362547_flag_1_multi_2_0000_len_2089_3 or k141_530696_flag_1_multi_2_0000_len_1969_1 or k141_6702_flag_1_multi_2_0000_len_4223_5
   MetaNetX MNXR96942

47. 3-hydroxyacyl-CoA dehydratase (3-hydroxyoctadecanoyl-CoA), EC 4.2.1.134, 4.2.1.17
   (S)-3-Hydroxyoctadecanoyl-CoA <-> H2O + Trans-Octadec-2-enoyl-CoA  (cytosol)
   Genes: k141_231941_flag_1_multi_3_0000_len_1973_1 or k141_362547_flag_1_multi_2_0000_len_2089_3 or k141_530696_flag_1_multi_2_0000_len_1969_1 or k141_6702_flag_1_multi_2_0000_len_4223_5
   MetaNetX MNXR97893

48. 3-hydroxyacyl-CoA dehydrogenase (3-oxooctadecanoyl-CoA), peroxisomal, EC 1.1.1.35
   3-Oxooctadecanoyl-CoA + H+ + NADH <-> (S)-3-Hydroxyoctadecanoyl-CoA + NAD+  (cytosol)
   Genes: k141_301480_flag_1_multi_1_0000_len_1545_3
   MetaNetX MNXR100549

Subsystem: Membrane Lipid Metabolism